One subsystem of EMBL GEMs Campylobacter ureolyticus RIGS 9880, a genome-scale metabolic model of Campylobacter ureolyticus RIGS 9880: 4 reactions and 4 genes.
The model file names no subsystems; reactions are grouped by the subsystem or pathway that their identifiers have in BiGG, VMH, KEGG or MetaCyc, so a group may be only a fragment of its pathway.

1. Carboxyspermidine dehydrogenase, EC 1.5.1.43
   L-Aspartate 4-semialdehyde + H+ + Nicotinamide adenine dinucleotide phosphate - reduced + Putrescine → H2O + Nicotinamide adenine dinucleotide phosphate + Carboxyspermidine  (cytosol)
   Genes: WP_050335385.1

2. Carboxynorspermidine decarboxylase, EC 4.1.1.96
   H+ + Carboxyspermidine → CO2 + Spermidine  (cytosol)
   Genes: WP_050334057.1

3. Pyridoxal-5-phosphate synthase
   Glyceraldehyde 3-phosphate + L-Glutamine + Alpha-D-Ribose 5-phosphate → L-Glutamate + H+ + 3 H2O + Phosphate + Pyridoxal 5'-phosphate  (cytosol)

4. Ornithine transacetylase, EC 2.3.1.35
   N2-Acetyl-L-ornithine + L-Glutamate ⇌ N-Acetyl-L-glutamate + Ornithine  (cytosol)
   Genes: WP_050335375.1 or WP_050335760.1

Subsystem: Amino Acid Metabolism